ethanolamine utilization in an organism or community that the file does not name
Subsystem of Rectum.out.p_ctg.gfa.seq.fa.len.circular.fa.090 (ParkinsonLab/ChickenGIT_modeling), a genome-scale metabolic model of an organism or community that the file does not name. It holds 21 reactions and 5 genes.

1. ATP:acetate phosphotransferase, EC 2.7.2.1
   ATP + Acetate <=> ADP + Acetylphosphate  (cytosol)
   Genes: Rectum_out_p_ctg_gfa_seq_fa_len_circular_1000538_999354
   KEGG R00315; MetaNetX MNXR95269

2. acetyl-CoA:phosphate acetyltransferase, EC 2.3.1.8
   Phosphate + Acetyl-CoA <=> CoA + Acetylphosphate  (cytosol)
   Genes: Rectum_out_p_ctg_gfa_seq_fa_len_circular_1001609_1000623
   KEGG R00230; MetaNetX MNXR103319

3. Ethanol:NAD+ oxidoreductase, EC 1.1.1.1
   NAD + Ethanol <=> H+ + NADH + Acetaldehyde  (cytosol)
   Genes: Rectum_out_p_ctg_gfa_seq_fa_len_circular_477059_479638
   KEGG R00754; MetaNetX MNXR95725

4. acetaldehyde:NAD+ oxidoreductase (CoA-acetylating), EC 1.2.1.10
   NAD + CoA + Acetaldehyde <=> H+ + NADH + Acetyl-CoA  (cytosol)
   Genes: Rectum_out_p_ctg_gfa_seq_fa_len_circular_477059_479638
   KEGG R00228; MetaNetX MNXR95210

5. Glycerol:NAD+ oxidoreductase, EC 1.1.1.1
   NAD + Glycerol <=> H+ + NADH + D-Glyceraldehyde  (cytosol)
   Genes: Rectum_out_p_ctg_gfa_seq_fa_len_circular_477059_479638
   KEGG R01036; MetaNetX MNXR95709

6. butanal:NAD+ oxidoreductase (CoA-acylating), EC 1.2.1.57
   NAD + CoA + Butanal <=> H+ + NADH + Butyryl-CoA  (cytosol)
   Genes: Rectum_out_p_ctg_gfa_seq_fa_len_circular_477050_479632
   KEGG R01172; MetaNetX MNXR96320

7. Retinol:NAD+ oxidoreductase, EC 1.1.1.1
   NAD + Retinol <=> H+ + NADH + Retinal  (cytosol)
   Genes: Rectum_out_p_ctg_gfa_seq_fa_len_circular_477059_479638
   KEGG R02124; MetaNetX MNXR103439

8. Propane-1,3-diol:NAD+ 1-oxidoreductase, EC 1.1.1.1
   H+ + NADH + Propanal <=> NAD + Optal  (cytosol)
   Genes: Rectum_out_p_ctg_gfa_seq_fa_len_circular_477059_479638 or Rectum_out_p_ctg_gfa_seq_fa_len_circular_924873_926033
   KEGG R02377; MetaNetX MNXR95727

9. Phenylethylalcohol:NAD+ oxidoreductase, EC 1.1.1.1
   NAD + 2-phenylethanol <=> H+ + NADH + alpha-Tolualdehyde  (cytosol)
   Genes: Rectum_out_p_ctg_gfa_seq_fa_len_circular_477059_479638
   KEGG R02611; MetaNetX MNXR95722

10. 4-Hydroxyphenylethanol:NAD+ oxidoreductase, EC 1.1.1.1
   NAD + Tyrosol <=> H+ + NADH + 4-Hydroxyphenylacetaldehyde  (cytosol)
   Genes: Rectum_out_p_ctg_gfa_seq_fa_len_circular_477059_479638
   KEGG R04304; MetaNetX MNXR108795

11. rxn03282, EC 1.1.1.1
   NAD + 5beta-Cholestane-3alpha,7alpha,26-triol <=> H+ + NADH + 3alpha,7alpha-Dihydroxy-5beta-cholestan-26-al  (cytosol)
   Genes: Rectum_out_p_ctg_gfa_seq_fa_len_circular_477059_479638
   KEGG R04805; MetaNetX MNXR109129

12. 3,4-Dihydroxyphenylethyleneglycol:NAD+ oxidoreductase, EC 1.1.1.1
   NAD + 3,4-Dihydroxyphenylethyleneglycol <=> H+ + NADH + 3,4-Dihydroxymandelaldehyde  (cytosol)
   Genes: Rectum_out_p_ctg_gfa_seq_fa_len_circular_477059_479638
   KEGG R04880; MetaNetX MNXR94833

13. 3-Methylbutanol:NAD(P) oxidoreductase, EC 1.1.1.1
   NAD + Isoamyl alcohol <=> H+ + NADH + 3-Methylbutanal  (cytosol)
   Genes: Rectum_out_p_ctg_gfa_seq_fa_len_circular_477059_479638
   MetaNetX MNXR95720

14. 1-hydroxymethylnaphthalene:NAD+ oxidoreductase, EC 1.1.1.1
   NAD + 1-Naphthalenemethanol <=> H+ + NADH + 1-Naphthaldehyde  (cytosol)
   Genes: Rectum_out_p_ctg_gfa_seq_fa_len_circular_477059_479638
   KEGG R06917; MetaNetX MNXR110642

15. (2-naphthyl)methanol:NAD+ oxidoreductase, EC 1.1.1.1
   NAD + (2-Naphthyl)methanol <=> H+ + NADH + 2-Naphthaldehyde  (cytosol)
   Genes: Rectum_out_p_ctg_gfa_seq_fa_len_circular_477059_479638
   KEGG R06927; MetaNetX MNXR110652

16. Trichloroethanol:NAD+ oxidoreductase, EC 1.1.1.1
   H+ + NADH + Chloral hydrate => H2O + NAD + Trichloroethanol  (cytosol)
   Genes: Rectum_out_p_ctg_gfa_seq_fa_len_circular_477059_479638
   KEGG R07105; MetaNetX MNXR110813

17. alcophosphamide:NAD+ oxidoreductase, EC 1.1.1.1
   H+ + NADH + Aldophosphamide <=> NAD + Alcophosphamide  (cytosol)
   Genes: Rectum_out_p_ctg_gfa_seq_fa_len_circular_477059_479638
   KEGG R08281; MetaNetX MNXR111836

18. 2-phenyl-1,3-propanediol monocarbamate:NAD+ oxidoreductase, EC 1.1.1.1
   NAD + 2-Phenyl-1,3-propanediol monocarbamate <=> H+ + NADH + 3-Carbamoyl-2-phenylpropionaldehyde  (cytosol)
   Genes: Rectum_out_p_ctg_gfa_seq_fa_len_circular_477059_479638
   KEGG R08306; MetaNetX MNXR111858

19. 4-hydroxy-5-phenyltetrahydro-1,3-oxazin-2-one:NAD+ oxidoreductase, EC 1.1.1.1
   NAD + 4-Hydroxy-5-phenyltetrahydro-1,3-oxazin-2-one <=> H+ + NADH + 5-Phenyl-1,3-oxazinane-2,4-dione  (cytosol)
   Genes: Rectum_out_p_ctg_gfa_seq_fa_len_circular_477059_479638
   KEGG R08310; MetaNetX MNXR111862

20. trans-3-Chloro-2-propene-1-ol:NAD+ oxidoreductase, EC 1.1.1.1
   NAD + trans-3-Chloro-2-propene-1-ol <=> H+ + NADH + 3-Chloroallyl aldehyde  (cytosol)
   Genes: Rectum_out_p_ctg_gfa_seq_fa_len_circular_477059_479638
   KEGG R05233; MetaNetX MNXR109409

21. cis-3-Chloro-2-propene-1-ol:NAD+ oxidoreductase, EC 1.1.1.1
   NAD + cis-3-Chloro-2-propene-1-ol <=> H+ + NADH + cis-3-Chloroallyl aldehyde  (cytosol)
   Genes: Rectum_out_p_ctg_gfa_seq_fa_len_circular_477059_479638
   KEGG R05234; MetaNetX MNXR109410

Genes: Rectum_out_p_ctg_gfa_seq_fa_len_circular_477059_479638, Rectum_out_p_ctg_gfa_seq_fa_len_circular_1001609_1000623, Rectum_out_p_ctg_gfa_seq_fa_len_circular_1000538_999354, Rectum_out_p_ctg_gfa_seq_fa_len_circular_477050_479632, Rectum_out_p_ctg_gfa_seq_fa_len_circular_924873_926033